A KEGG organism pathway
Organism: Arabidopsis thaliana (thale cress) (Eukaryotes > Plants > Eudicots > Mustard family) (part 2 of 2)

## Reaction sequence 13
4) ADP => ATP. ATP + NDP <=> ADP + Nucleoside triphosphate (R00331, EC 2.7.4.6). Catalysed by nucleoside-diphosphate kinase: NDPK1, NDPK3, AT4G23900, NDPK2.

## Reaction sequence 14
1) Tetrahydrofolate => 5,10-Methylenetetrahydrofolate. 5,10-Methylenetetrahydrofolate + Glycine + H2O <=> Tetrahydrofolate + L-Serine (R00945, EC 2.1.2.1). Catalysed by glycine hydroxymethyltransferase: SHM6 (AT1G22020), SHM7 (AT1G36370), EDA36 (AT4G13890), SHM4 (AT4G13930), SHM3 (AT4G32520), SHM1 (AT4G37930), SHM2 (AT5G26780).
2) 5,10-Methylenetetrahydrofolate <=> 5,10-Methenyltetrahydrofolate. 5,10-Methylenetetrahydrofolate + NADP+ <=> 5,10-Methenyltetrahydrofolate + NADPH (R01220, EC 1.5.1.5). Catalysed by methylenetetrahydrofolate dehydrogenase (NADP+) / methenyltetrahydrofolate cyclohydrolase: AT2G38660, AT3G12290, AT4G00600, EMB3127 (AT4G00620).
3) 5,10-Methenyltetrahydrofolate <=> 10-Formyltetrahydrofolate. 5,10-Methenyltetrahydrofolate + H2O <=> 10-Formyltetrahydrofolate + H+ (R01655, EC 3.5.4.9). Catalysed by methylenetetrahydrofolate dehydrogenase (NADP+) / methenyltetrahydrofolate cyclohydrolase: AT2G38660, AT3G12290, AT4G00600, EMB3127.
4) 10-Formyltetrahydrofolate => Tetrahydrofolate. Tetrahydrofolate + Formate + ATP <=> ADP + Orthophosphate + 10-Formyltetrahydrofolate (R00943, EC 6.3.4.3). Catalysed by formate--tetrahydrofolate ligase: THFS (AT1G50480).

## Reaction sequence 15
1) Octanoyl-[acp] => [Lipoyl-carrier protein E2]-N6-octanoyl-L-lysine. Octanoyl-[acp] + Lipoyl-carrier protein E2 <=> [Lipoyl-carrier protein E2]-N6-octanoyl-L-lysine + Acyl-carrier protein (R12427, EC 2.3.1.181). Catalysed by lipoyl(octanoyl) transferase: AT1G47578, AT4G31050.
2) [Lipoyl-carrier protein E2]-N6-octanoyl-L-lysine => Enzyme N6-(dihydrolipoyl)lysine. [Lipoyl-carrier protein E2]-N6-octanoyl-L-lysine + [Fe-S] cluster scaffold protein carrying a [4Fe-4S]2+ cluster + 2 S-Adenosyl-L-methionine + 2 Reduced [2Fe-2S] ferredoxin + 8 H+ <=> Enzyme N6-(dihydrolipoyl)lysine + [Fe-S] cluster scaffold protein + 2 Hydrogen sulfide + 4 Fe2+ + 2 L-Methionine + 2 5'-Deoxyadenosine + 2 Oxidized [2Fe-2S] ferredoxin (R12423, EC 2.8.1.8). Catalysed by lipoyl synthase: LIP1 (AT2G20860), AT5G08415.
3) From the substrate of step 1: Octanoyl-[acp] => [Glycine cleavage system H]-N6-octanoyl-L-lysine. Octanoyl-[acp] + Glycine cleavage system H <=> [Glycine cleavage system H]-N6-octanoyl-L-lysine + Acyl-carrier protein (R12428, EC 2.3.1.181). Catalysed by lipoyl(octanoyl) transferase: AT1G47578, AT4G31050; lipoyl(octanoyl) transferase 2: LIP2 (AT1G04640).
4) [Glycine cleavage system H]-N6-octanoyl-L-lysine => Dihydrolipoylprotein. [Glycine cleavage system H]-N6-octanoyl-L-lysine + [Fe-S] cluster scaffold protein carrying a [4Fe-4S]2+ cluster + 2 S-Adenosyl-L-methionine + 2 Reduced [2Fe-2S] ferredoxin + 8 H+ <=> Dihydrolipoylprotein + [Fe-S] cluster scaffold protein + 2 Hydrogen sulfide + 4 Fe2+ + 2 L-Methionine + 2 5'-Deoxyadenosine + 2 Oxidized [2Fe-2S] ferredoxin (R12424, EC 2.8.1.8). Catalysed by lipoyl synthase: LIP1, AT5G08415.

## Reaction sequence 16
1) L-Glutamate => gamma-L-Glutamyl-L-cysteine. ATP + L-Glutamate + L-Cysteine <=> ADP + Orthophosphate + gamma-L-Glutamyl-L-cysteine (R00894, EC 6.3.2.2). Catalysed by glutamate---cysteine ligase: GSH1 (AT4G23100).
2) gamma-L-Glutamyl-L-cysteine => Glutathione. ATP + gamma-L-Glutamyl-L-cysteine + Glycine <=> ADP + Orthophosphate + Glutathione (R00497, EC 6.3.2.3). Catalysed by glutathione synthase: GSH2 (AT5G27380).

## Reaction sequence 17
1) Homogentisate + all-trans-Nonaprenyl diphosphate => 2-Methyl-6-solanyl-1,4-benzoquinol. Homogentisate + all-trans-Nonaprenyl diphosphate <=> 2-Methyl-6-solanyl-1,4-benzoquinol + Diphosphate + CO2 (R08782, EC 2.5.1.117). Catalysed by homogentisate solanesyltransferase: HST (AT3G11945).
2) 2-Methyl-6-solanyl-1,4-benzoquinol => Plastoquinol-9. S-Adenosyl-L-methionine + 2-Methyl-6-solanyl-1,4-benzoquinol <=> S-Adenosyl-L-homocysteine + Plastoquinol-9 (R10709, EC 2.1.1.295). Catalysed by MPBQ/MSBQ methyltransferase: APG1.

## Reaction sequence 18 (genes listed for only part of it)
1) Malonyl-[acyl-carrier protein] => Malonyl-[acp] methyl ester. Reaction R09543. No gene is listed for this step.
2) Malonyl-[acp] methyl ester => 3-Ketoglutaryl-[acp] methyl ester. Malonyl-[acp] methyl ester + Malonyl-[acyl-carrier protein] <=> 3-Ketoglutaryl-[acp] methyl ester + CO2 + Acyl-carrier protein (R10115, EC 2.3.1.179). Catalysed by 3-oxoacyl-[acyl-carrier-protein] synthase II: FAB1 (AT1G74960), AT2G04540, KASI (AT5G46290).
3) 3-Ketoglutaryl-[acp] methyl ester => 3-Hydroxyglutaryl-[acp] methyl ester. 3-Ketoglutaryl-[acp] methyl ester + NADPH + H+ <=> 3-Hydroxyglutaryl-[acp] methyl ester + NADP+ (R10116, EC 1.1.1.100). Catalysed by 3-oxoacyl-[acyl-carrier protein] reductase: AT1G24360, AT3G03980, AT3G04000, AT4G13180, AT5G18210.
4) 3-Hydroxyglutaryl-[acp] methyl ester => Enoylglutaryl-[acp] methyl ester. 3-Hydroxyglutaryl-[acp] methyl ester <=> Enoylglutaryl-[acp] methyl ester + H2O (R10117, EC 4.2.1.59). Catalysed by 3-hydroxyacyl-[acyl-carrier-protein] dehydratase: AT2G22230, AT5G10160.
5) Enoylglutaryl-[acp] methyl ester => Glutaryl-[acp] methyl ester. Enoylglutaryl-[acp] methyl ester + NADPH + H+ <=> Glutaryl-[acp] methyl ester + NADP+ (R10118, EC 1.3.1.10). Catalysed by enoyl-[acyl-carrier protein] reductase I: MOD1 (AT2G05990).
6) Glutaryl-[acp] methyl ester => 3-Ketopimeloyl-[acp] methyl ester. Glutaryl-[acp] methyl ester + Malonyl-[acyl-carrier protein] <=> 3-Ketopimeloyl-[acp] methyl ester + CO2 + Acyl-carrier protein (R10119, EC 2.3.1.179). Catalysed by 3-oxoacyl-[acyl-carrier-protein] synthase II: FAB1, AT2G04540, KASI.
7) 3-Ketopimeloyl-[acp] methyl ester => 3-Hydroxypimeloyl-[acp] methyl ester. 3-Ketopimeloyl-[acp] methyl ester + NADPH + H+ <=> 3-Hydroxypimeloyl-[acp] methyl ester + NADP+ (R10120, EC 1.1.1.100). Catalysed by 3-oxoacyl-[acyl-carrier protein] reductase: AT1G24360, AT3G03980, AT3G04000, AT4G13180, AT5G18210.
8) 3-Hydroxypimeloyl-[acp] methyl ester => Enoylpimeloyl-[acp] methyl ester. 3-Hydroxypimeloyl-[acp] methyl ester <=> Enoylpimeloyl-[acp] methyl ester + H2O (R10121, EC 4.2.1.59). Catalysed by 3-hydroxyacyl-[acyl-carrier-protein] dehydratase: AT2G22230, AT5G10160.
9) Enoylpimeloyl-[acp] methyl ester => Pimeloyl-[acyl-carrier protein] methyl ester. Enoylpimeloyl-[acp] methyl ester + NADPH + H+ <=> Pimeloyl-[acyl-carrier protein] methyl ester + NADP+ (R10122, EC 1.3.1.10). Catalysed by enoyl-[acyl-carrier protein] reductase I: MOD1.
10) Pimeloyl-[acyl-carrier protein] methyl ester => Pimeloyl-[acyl-carrier protein]. Reaction R09725. No gene is listed for this step.

## Reaction sequence 19 (genes listed for only part of it)
1) L-Glutamyl-tRNA(Glu) => (S)-4-Amino-5-oxopentanoate. Reaction R04109 (HEMA2, HEMA1, HEMA3), as in step 2 of reaction sequence 1.
2) (S)-4-Amino-5-oxopentanoate => 5-Aminolevulinate. Reaction R02272 (GSA2, GSA1), as in step 3 of reaction sequence 1.
3) 5-Aminolevulinate => Porphobilinogen. Reaction R00036 (hemb2, HEMB1), as in step 4 of reaction sequence 1.
4) Porphobilinogen => Hydroxymethylbilane. Reaction R00084 (HEMC), as in step 5 of reaction sequence 1.
5) Hydroxymethylbilane => Uroporphyrinogen III. Reaction R03165 (HEMD), as in step 6 of reaction sequence 1.
6) Uroporphyrinogen III => Coproporphyrinogen III. Reaction R03197 (HEME2, HEME1), as in step 7 of reaction sequence 1.
7) Coproporphyrinogen III => Coproporphyrin III. Coproporphyrinogen III + 3 Oxygen <=> Coproporphyrin III + 3 Hydrogen peroxide (R04178, EC 1.3.3.15). Catalysed by protoporphyrinogen/coproporphyrinogen III oxidase: PPOX, HEMG2.
8) Coproporphyrin III => Fe-coproporphyrin III. Fe-coproporphyrin III + 2 H+ <=> Coproporphyrin III + Fe2+ (R11329, EC 4.99.1.9). Catalysed by protoporphyrin/coproporphyrin ferrochelatase: FC2, FC1.
9) Fe-coproporphyrin III => Heme. Reaction R11522. No gene is listed for this step.

## Reaction sequence 20 (genes listed for only part of it)
1) L-Glutamyl-tRNA(Glu) => (S)-4-Amino-5-oxopentanoate. Reaction R04109 (HEMA2, HEMA1, HEMA3), as in step 2 of reaction sequence 1.
2) (S)-4-Amino-5-oxopentanoate => 5-Aminolevulinate. Reaction R02272 (GSA2, GSA1), as in step 3 of reaction sequence 1.
3) 5-Aminolevulinate => Porphobilinogen. Reaction R00036 (hemb2, HEMB1), as in step 4 of reaction sequence 1.
4) Porphobilinogen => Hydroxymethylbilane. Reaction R00084 (HEMC), as in step 5 of reaction sequence 1.
5) Hydroxymethylbilane => Uroporphyrinogen III. Reaction R03165 (HEMD), as in step 6 of reaction sequence 1.
6) Uroporphyrinogen III => Precorrin 2. 2 S-Adenosyl-L-methionine + Uroporphyrinogen III <=> 2 S-Adenosyl-L-homocysteine + Precorrin 2 (R03194, EC 2.1.1.107). Catalysed by uroporphyrin-III C-methyltransferase: UPM1 (AT5G40850).
7) Precorrin 2 => Sirohydrochlorin. Reaction R03947. No gene is listed for this step.
8) Sirohydrochlorin => Siroheme. Siroheme + 2 H+ <=> Fe2+ + Sirohydrochlorin (R02864, EC 4.99.1.4). Catalysed by sirohydrochlorin ferrochelatase: SIRB (AT1G50170).

## Reaction sequence 21 (genes listed for only part of it)
1) 4-Hydroxybenzoate + all-trans-Polyprenyl diphosphate => 4-Hydroxy-3-polyprenylbenzoate. all-trans-Polyprenyl diphosphate + 4-Hydroxybenzoate <=> 4-Hydroxy-3-polyprenylbenzoate + Diphosphate (R05000, EC 2.5.1.39). Catalysed by 4-hydroxybenzoate polyprenyltransferase: PPT1 (AT4G23660).
2) 4-Hydroxy-3-polyprenylbenzoate => 3,4-Dihydroxy-5-polyprenylbenzoate. 4-Hydroxy-3-polyprenylbenzoate + 2 Reduced [2Fe-2S] ferredoxin + Oxygen + 2 H+ <=> 3,4-Dihydroxy-5-polyprenylbenzoate + 2 Oxidized [2Fe-2S] ferredoxin + H2O (R08770, EC 1.14.15.45). Catalysed by 4-hydroxy-3-polyprenylbenzoate 5-hydroxylase / 2-methoxy-6-polyprenylphenol 4-hydroxylase: AT3G24200.
3) 3,4-Dihydroxy-5-polyprenylbenzoate => 3-Methoxy-4-hydroxy-5-polyprenylbenzoate. 3,4-Dihydroxy-5-polyprenylbenzoate + S-Adenosyl-L-methionine <=> 3-Methoxy-4-hydroxy-5-polyprenylbenzoate + S-Adenosyl-L-homocysteine (R08771, EC 2.1.1.114). Catalysed by polyprenyldihydroxybenzoate methyltransferase / 3-demethylubiquinol 3-O-methyltransferase: COQ3 (AT2G30920).
4) 3-Methoxy-4-hydroxy-5-polyprenylbenzoate => 2-Polyprenyl-6-methoxyphenol. 3-Methoxy-4-hydroxy-5-polyprenylbenzoate <=> 2-Polyprenyl-6-methoxyphenol + CO2 (R08772, EC 4.1.1.130). Catalysed by 4-hydroxy-3-methoxy-5-polyprenylbenzoate decarboxylase: AT2G03690.
5) 2-Polyprenyl-6-methoxyphenol => 2-Methoxy-6-all-trans-polyprenyl-1,4-benzoquinol. 2-Polyprenyl-6-methoxyphenol + 2 Reduced [2Fe-2S] ferredoxin + Oxygen + 2 H+ <=> 2-Methoxy-6-all-trans-polyprenyl-1,4-benzoquinol + 2 Oxidized [2Fe-2S] ferredoxin + H2O (R13426, EC 1.14.15.46). Catalysed by 4-hydroxy-3-polyprenylbenzoate 5-hydroxylase / 2-methoxy-6-polyprenylphenol 4-hydroxylase: AT3G24200.
6) 2-Methoxy-6-all-trans-polyprenyl-1,4-benzoquinol => 5-Methoxy-2-methyl-3-(all-trans-polyprenyl)benzene-1,4-diol. S-Adenosyl-L-methionine + 2-Methoxy-6-all-trans-polyprenyl-1,4-benzoquinol <=> S-Adenosyl-L-homocysteine + 5-Methoxy-2-methyl-3-(all-trans-polyprenyl)benzene-1,4-diol (R09737, EC 2.1.1.201). Catalysed by 2-methoxy-6-polyprenyl-1,4-benzoquinol methylase: AT5G57300.
7) 5-Methoxy-2-methyl-3-(all-trans-polyprenyl)benzene-1,4-diol => 2-Polyprenyl-3-methyl-6-methoxy-1,4-benzoquinone. Reaction R13456. No gene is listed for this step.
8) 2-Polyprenyl-3-methyl-6-methoxy-1,4-benzoquinone => 2-Polyprenyl-3-methyl-5-hydroxy-6-methoxy-1,4-benzoquinone. Reaction R13408. No gene is listed for this step.
9) 2-Polyprenyl-3-methyl-5-hydroxy-6-methoxy-1,4-benzoquinone => Ubiquinone. 2-Polyprenyl-3-methyl-5-hydroxy-6-methoxy-1,4-benzoquinone + S-Adenosyl-L-methionine <=> Ubiquinone + S-Adenosyl-L-homocysteine (R08781, EC 2.1.1.64). Catalysed by polyprenyldihydroxybenzoate methyltransferase / 3-demethylubiquinol 3-O-methyltransferase: COQ3.

## Reaction sequence 22 (genes listed for only part of it)
1) D-Glucose 1-phosphate => UDP-glucose. UTP + D-Glucose 1-phosphate <=> Diphosphate + UDP-glucose (R00289, EC 2.7.7.9). Catalysed by UTP--glucose-1-phosphate uridylyltransferase: UGP1 (AT3G03250), UGP2 (AT5G17310).
2) UDP-glucose => UDP-glucuronate. UDP-glucose + H2O + 2 NAD+ <=> UDP-glucuronate + 2 NADH + 2 H+ (R00286, EC 1.1.1.22). Catalysed by UDPglucose 6-dehydrogenase: UGD1 (AT1G26570), AT3G01010, UGD2 (AT3G29360), UGD3 (AT5G15490), UDG4 (AT5G39320).
3) UDP-glucuronate => beta-D-Glucuronoside. Reaction R01383. No gene is listed for this step.
4) beta-D-Glucuronoside => D-Glucuronate. Reaction R01478. No gene is listed for this step.
5) D-Glucuronate => L-Gulonate. L-Gulonate + NADP+ <=> D-Glucuronate + NADPH + H+ (R01481, EC 1.1.1.2). Catalysed by alcohol dehydrogenase (NADP+): AKR4C10 (AT2G37790), AT5G01670.
6) L-Gulonate => L-Gulono-1,4-lactone. Reaction R02933. No gene is listed for this step.
7) L-Gulono-1,4-lactone => Ascorbate. L-Gulono-1,4-lactone + Oxygen <=> L-xylo-Hexulonolactone + Hydrogen peroxide (R03184, EC 1.1.3.8). Catalysed by L-gulonolactone oxidase: GulLO1 (AT1G32300), GulLO5 (AT2G46740), GulLO2 (AT2G46750), GulLO6 (AT2G46760), GulLO3 (AT5G11540), GulLO7 (AT5G56470), GulLO4 (AT5G56490). Then: Ascorbate <=> L-xylo-Hexulonolactone (R00647). Non-enzymatic. Alternatively: L-Gulono-1,4-lactone + Oxygen <=> Ascorbate + Hydrogen peroxide (R10053, EC 1.1.3.8). Catalysed by L-gulonolactone oxidase: GulLO1, GulLO5, GulLO2, GulLO6, GulLO3, GulLO7, GulLO4.

## Reaction sequence 23 (genes listed for only part of it)
1) L-Valine <=> 3-Methyl-2-oxobutanoic acid. L-Valine + 2-Oxoglutarate <=> 3-Methyl-2-oxobutanoic acid + L-Glutamate (R01214, EC 2.6.1.42). Catalysed by branched-chain amino acid aminotransferase: BCAT-1 (AT1G10060), BCAT-2 (AT1G10070), BCAT7 (AT1G50090), AT1G50110, BCAT3 (AT3G49680), ATBCAT-5 (AT5G65780).
2) 3-Methyl-2-oxobutanoic acid => 2-Dehydropantoate. 5,10-Methylenetetrahydrofolate + 3-Methyl-2-oxobutanoic acid + H2O <=> Tetrahydrofolate + 2-Dehydropantoate (R01226, EC 2.1.2.11). Catalysed by 3-methyl-2-oxobutanoate hydroxymethyltransferase: KPHMT1 (AT2G46110), PANB2 (AT3G61530).
3) 2-Dehydropantoate => (R)-Pantoate. Reaction R02472. No gene is listed for this step.
4) New starting compound: L-Aspartate => beta-Alanine. Reaction R00489. No gene is listed for this step.
5) (R)-Pantoate + beta-Alanine => Pantothenate. ATP + (R)-Pantoate + beta-Alanine <=> AMP + Diphosphate + Pantothenate (R02473, EC 6.3.2.1). Catalysed by pantoate--beta-alanine ligase: PANC (AT5G48840).

## Further reactions
- 2-Oxo-3-hydroxy-4-phosphobutanoate <=> O-Phospho-4-hydroxy-L-threonine. O-Phospho-4-hydroxy-L-threonine + 2-Oxoglutarate <=> 2-Oxo-3-hydroxy-4-phosphobutanoate + L-Glutamate (R05085, EC 2.6.1.52). Catalysed by phosphoserine aminotransferase: AT2G17630, PSAT (AT4G35630).
- Pyridoxine phosphate => Pyridoxal phosphate. Pyridoxine phosphate + Oxygen <=> Hydrogen peroxide + Pyridoxal phosphate (R00278, EC 1.4.3.5). Catalysed by pyridoxamine 5'-phosphate oxidase: AT2G46580.
- L-Glutamine => Carbamoyl phosphate. 2 ATP + L-Glutamine + HCO3- + H2O <=> 2 ADP + Orthophosphate + L-Glutamate + Carbamoyl phosphate (R00575, EC 6.3.5.5). Catalysed by carbamoyl-phosphate synthase large subunit: CARB (AT1G29900); carbamoyl-phosphate synthase small subunit: CARA (AT3G27740).
- Carbamoyl phosphate => N-Carbamoyl-L-aspartate. Carbamoyl phosphate + L-Aspartate <=> Orthophosphate + N-Carbamoyl-L-aspartate (R01397, EC 2.1.3.2). Catalysed by aspartate carbamoyltransferase catalytic subunit: PYRB (AT3G20330).
- N-Carbamoyl-L-aspartate => (S)-Dihydroorotate. (S)-Dihydroorotate + H2O <=> N-Carbamoyl-L-aspartate (R01993, EC 3.5.2.3). Catalysed by dihydroorotase: PYR4 (AT4G22930).
- (S)-Dihydroorotate => Orotate. (S)-Dihydroorotate + Quinone <=> Orotate + Hydroquinone (R01868, EC 1.3.5.2). Catalysed by dihydroorotate dehydrogenase: PYRD (AT5G23300).
- Orotate + 5-Phospho-alpha-D-ribose 1-diphosphate => Orotidine 5'-phosphate. Orotidine 5'-phosphate + Diphosphate <=> Orotate + 5-Phospho-alpha-D-ribose 1-diphosphate (R01870, EC 2.4.2.10). Catalysed by uridine monophosphate synthetase: AT3G54470.
- Orotidine 5'-phosphate => UMP. Orotidine 5'-phosphate <=> UMP + CO2 (R00965, EC 4.1.1.23). Catalysed by uridine monophosphate synthetase: AT3G54470.
- 3-Aminopropanal => beta-Alanine. 3-Aminopropanal + NAD+ + H2O <=> beta-Alanine + NADH + H+ (R00904, EC 1.2.1.3). Catalysed by aldehyde dehydrogenase (NAD+): ALDH2B7 (AT1G23800), ALDH3H1 (AT1G44170), ALDH2B4 (AT3G48000), ALDH22A1 (AT3G66658), ALDH3I1 (AT4G34240), ALDH3F1 (AT4G36250).
- 8-Amino-7-(carboxyamino)nonanoate => Dethiobiotin. 8-Amino-7-(carboxyamino)nonanoate + ATP <=> Dethiobiotin + ADP + Orthophosphate (R12934, EC 6.3.3.3). Catalysed by bifunctional dethiobiotin synthetase / spermidine---8-amino-7-oxononanoate transaminase: BIO1.
- D-Ribose 5-phosphate + D-Glyceraldehyde 3-phosphate + L-Glutamine => Pyridoxal phosphate. D-Ribose 5-phosphate + D-Glyceraldehyde 3-phosphate + L-Glutamine <=> Pyridoxal phosphate + L-Glutamate + 3 H2O + Orthophosphate (R10089, EC 4.3.3.6). Catalysed by pyridoxal 5'-phosphate synthase pdxS subunit: PDX1.1 (AT2G38230), PDX1.2 (AT3G16050), RSR4 (AT5G01410); pyridoxal 5'-phosphate synthase pdxT subunit: PDX2 (AT5G60540).
- Chorismate => 4-Amino-4-deoxychorismate. Chorismate + L-Glutamine <=> 4-Amino-4-deoxychorismate + L-Glutamate (R01716, EC 2.6.1.85). Catalysed by para-aminobenzoate synthetase: emb1997 (AT2G28880).
- 4-Amino-4-deoxychorismate => 4-Aminobenzoate. 4-Amino-4-deoxychorismate <=> 4-Aminobenzoate + Pyruvate (R05553, EC 4.1.3.38). Catalysed by 4-amino-4-deoxychorismate lyase: ADCL (AT5G57850).
- Phylloquinone => Phylloquinol. Phylloquinone + NADH + H+ <=> Phylloquinol + NAD+ (R03816, EC 1.6.5.2). Catalysed by NAD(P)H dehydrogenase (quinone): AT4G27270, AT4G36750, FQR1 (AT5G54500), AT5G58800.
- Heme => Heme O. Heme + H2O + trans,trans-Farnesyl diphosphate <=> Heme O + Diphosphate (R07411, EC 2.5.1.141). Catalysed by heme o synthase: COX10 (AT2G44520).
- Heme O => Heme A. Heme O + H2O + 2 Acceptor <=> Heme A + 2 Reduced acceptor (R07412, EC 1.17.99.9). Catalysed by heme a synthase: COX15 (AT5G56090).
- GTP => 7,8-Dihydroneopterin 3'-triphosphate. GTP + H2O <=> 7,8-Dihydroneopterin 3'-triphosphate + Formate (R00424, EC 3.5.4.16). Catalysed by GTP cyclohydrolase IA: AT3G07270.
- 4-Methyl-5-(2-phosphooxyethyl)thiazole + 4-Amino-5-hydroxymethyl-2-methylpyrimidine diphosphate => Thiamin monophosphate. 4-Amino-5-hydroxymethyl-2-methylpyrimidine diphosphate + 4-Methyl-5-(2-phosphooxyethyl)thiazole <=> Diphosphate + Thiamin monophosphate (R03223, EC 2.5.1.3). Catalysed by hydroxymethylpyrimidine kinase / phosphomethylpyrimidine kinase / thiamine-phosphate diphosphorylase: TH1.
- Menaquinone => Menaquinol. Menaquinone + H+ + NADH <=> Menaquinol + NAD+ (R02964, EC 1.6.5.2). Catalysed by NAD(P)H dehydrogenase (quinone): AT4G27270, AT4G36750, FQR1, AT5G58800.
- NAD+ => NADP+. ATP + NAD+ <=> ADP + NADP+ (R00104, EC 2.7.1.23). Catalysed by NAD+ kinase: NADK2 (AT1G21640), NADK3 (AT1G78590), NADK1 (AT3G21070).
- Dihydrofolate <=> Folate. Dihydrofolate + NAD+ <=> Folate + NADH + H+ (R02235, EC 1.5.1.3). Catalysed by dihydrofolate reductase / thymidylate synthase: THY-1, AT2G21550, THY-2.
- Folate => Tetrahydrofolate. Tetrahydrofolate + 2 NAD+ <=> Folate + 2 NADH + 2 H+ (R00937, EC 1.5.1.3). Catalysed by dihydrofolate reductase / thymidylate synthase: THY-1, AT2G21550, THY-2.
- Tetrahydrofolate <=> THF-L-glutamate. ATP + Tetrahydrofolate + L-Glutamate <=> ADP + Orthophosphate + THF-L-glutamate (R00942, EC 6.3.2.17). Catalysed by folylpolyglutamate synthase: DFC, DFD, DFB.
- Folate => Tetrahydrofolate. Tetrahydrofolate + 2 NADP+ <=> Folate + 2 NADPH + 2 H+ (R00940, EC 1.5.1.3). Catalysed by dihydrofolate reductase / thymidylate synthase: THY-1, AT2G21550, THY-2.
- Dihydrofolate <=> Folate. Dihydrofolate + NADP+ <=> Folate + NADPH + H+ (R02236, EC 1.5.1.3). Catalysed by dihydrofolate reductase / thymidylate synthase: THY-1, AT2G21550, THY-2.
- UDP-glucuronate <=> UDP-D-galacturonate (R01385, EC 5.1.3.6). Catalysed by UDP-glucuronate 4-epimerase: GAE2 (AT1G02000), GAE4 (AT2G45310), GAE6 (AT3G23820), GAE3 (AT4G00110), GAE5 (AT4G12250), GAE1 (AT4G30440).
- 4-Amino-5-hydroxymethyl-2-methylpyrimidine => 4-Amino-2-methyl-5-(phosphooxymethyl)pyrimidine. ATP + 4-Amino-5-hydroxymethyl-2-methylpyrimidine <=> ADP + 4-Amino-2-methyl-5-(phosphooxymethyl)pyrimidine (R03471, EC 2.7.1.49). Catalysed by hydroxymethylpyrimidine kinase / phosphomethylpyrimidine kinase / thiamine-phosphate diphosphorylase: TH1.
- 5-(2-Hydroxyethyl)-4-methylthiazole => 4-Methyl-5-(2-phosphooxyethyl)thiazole. ATP + 5-(2-Hydroxyethyl)-4-methylthiazole <=> ADP + 4-Methyl-5-(2-phosphooxyethyl)thiazole (R04448, EC 2.7.1.50). Catalysed by hydroxyethylthiazole kinase: AT3G24030.
- Enzyme N6-(dihydrolipoyl)lysine <=> Enzyme N6-(lipoyl)lysine. Enzyme N6-(dihydrolipoyl)lysine + NAD+ <=> Enzyme N6-(lipoyl)lysine + NADH + H+ (R07618, EC 1.8.1.4). Catalysed by dihydrolipoyl dehydrogenase: mtLPD1 (AT1G48030), LPD1 (AT3G16950), mtLPD2 (AT3G17240), AT4G16155.
- Pyridoxal <=> Pyridoxal phosphate. Pyridoxal phosphate + H2O <=> Pyridoxal + Orthophosphate (R00173, EC 3.1.3.74). Catalysed by pyridoxal phosphate phosphatase PHOSPHO2: PEPC1 (AT1G17710), PS2 (AT1G73010), AT4G29530.
- Pyridoxal <=> Pyridoxal phosphate. ATP + Pyridoxal <=> ADP + Pyridoxal phosphate (R00174, EC 2.7.1.35). Catalysed by pyridoxine kinase: SOS4 (AT5G37850).
- L-Methionine => S-Adenosyl-L-methionine. Orthophosphate + Diphosphate + S-Adenosyl-L-methionine <=> ATP + L-Methionine + H2O (R00177, EC 2.5.1.6). Catalysed by S-adenosylmethionine synthetase: SAM1 (AT1G02500), MAT3 (AT2G36880), MTO3 (AT3G17390), SAM-2 (AT4G01850).
- Nicotinamide => Nicotinate. Nicotinamide + H2O <=> Nicotinate + Ammonia (R01268, EC 3.5.1.19). Catalysed by nicotinamidase: NIC1 (AT2G22570); nicotinamidase: NIC3 (AT5G23220), NIC2 (AT5G23230).
- Nicotinate => Nicotinate D-ribonucleotide. Nicotinate D-ribonucleotide + Diphosphate + ADP + Orthophosphate <=> Nicotinate + 5-Phospho-alpha-D-ribose 1-diphosphate + ATP + H2O + H+ (R01724, EC 6.3.4.21). Catalysed by nicotinate phosphoribosyltransferase: NAPRT2 (AT2G23420), NAPRT1 (AT4G36940).
- Pyridoxine <=> Pyridoxine phosphate. ATP + Pyridoxine <=> ADP + Pyridoxine phosphate (R01909, EC 2.7.1.35). Catalysed by pyridoxine kinase: SOS4.
- Pyridoxine <=> Pyridoxine phosphate. Pyridoxine + Orthophosphate <=> Pyridoxine phosphate + H2O (R01911, EC 3.1.3.74). Catalysed by pyridoxal phosphate phosphatase PHOSPHO2: PEPC1, PS2, AT4G29530.
- 3-(4-Hydroxyphenyl)pyruvate => Homogentisate. 3-(4-Hydroxyphenyl)pyruvate + Oxygen <=> Homogentisate + CO2 (R02521, EC 1.13.11.27). Catalysed by 4-hydroxyphenylpyruvate dioxygenase: PDS1 (AT1G06570).
- L-Cysteine => [Enzyme]-S-sulfanylcysteine. [Enzyme]-cysteine + L-Cysteine <=> [Enzyme]-S-sulfanylcysteine + L-Alanine (R07460, EC 2.8.1.7). Catalysed by cysteine desulfurase: NFS1 (AT5G65720).
- THF-polyglutamate <=> THF-polyglutamate. ATP + THF-polyglutamate(n) + L-Glutamate <=> ADP + Orthophosphate + THF-polyglutamate(n+1) (R04241, EC 6.3.2.17). Catalysed by folylpolyglutamate synthase: DFC, DFD, DFB.
- THF-polyglutamate => Tetrahydrofolate. THF-polyglutamate + (n-1) H2O <=> Tetrahydrofolate + (n-1) L-Glutamate (R04242, EC 3.4.19.9). Catalysed by gamma-glutamyl hydrolase: GGH1 (AT1G78660), GGH3 (AT1G78670), GGH2 (AT1G78680).

The pathway described above: Biosynthesis of cofactors - Arabidopsis thaliana (thale cress)
KEGG pathway ath01240

## Modules complete in this genome
- Tocopherol/tocotorienol biosynthesis, homogentisate + phytyl/geranylgeranyl-PP => tocopherol/tocotorienol (M00112)
- Riboflavin biosynthesis, plants and bacteria, GTP => riboflavin/FMN/FAD (M00125)
- Tetrahydrofolate biosynthesis, GTP => THF (M00126)
- Adenine ribonucleotide biosynthesis, IMP => ADP,ATP (M00049)
- Pyrimidine ribonucleotide biosynthesis, UMP => UDP/UTP,CDP/CTP (M00052)
- C1-unit interconversion, prokaryotes (M00140)
- Ascorbate biosynthesis, plants, fructose-6P => ascorbate (M00114)
- NAD biosynthesis, aspartate => quinolinate => NAD (M00115)
- Glutathione biosynthesis, glutamate => glutathione (M00118)
- Coenzyme A biosynthesis, pantothenate => CoA (M00120)
- Heme biosynthesis, plants and bacteria, glutamate => heme (M00121)
- Biotin biosynthesis, pimeloyl-ACP/CoA => biotin (M00123)
- Lipoic acid biosynthesis, plants and bacteria, octanoyl-ACP => dihydrolipoyl-E2/H (M00881)
- Lipoic acid biosynthesis, eukaryotes, octanoyl-ACP => dihydrolipoyl-H (M00882)
- Molybdenum cofactor biosynthesis, GTP => molybdenum cofactor (M00880)
- Phylloquinone biosynthesis, chorismate (+ phytyl-PP) => phylloquinol (M00932)
- Plastoquinone biosynthesis, homogentisate + solanesyl-PP => plastoquinol (M00933)
- Pyridoxal phosphate biosynthesis, R5P + glyceraldehyde-3P + glutamine => pyridoxal-P (M00916)
- Thiamine biosynthesis, plants, AIR (+ NAD+) => TMP/thiamine/TPP (M00897)
